inosine-5'-phosphate biosynthesis II in Ectocarpus
Subsystem of 16bestgem Ectocarpus sp6 SP, a genome-scale metabolic model of Ectocarpus. It holds 5 reactions and 6 genes.

reaction | equation | compartment | EC | gene rule | PMID
1-(5-Phospho-D-ribosyl)-5-amino-4-imidazolecarboxylate carboxy-lyase | 5-amino-1-(5-phospho-D-ribosyl)imidazole-4-carboxylate + 2 H+ <=> 5-amino-1-(5-phospho-β-D-ribosyl)imidazole + CO2 | cytosol | - | Ecto_sp6_S_contig25_7755_1 | -
IMP 1,2-hydrolase (decyclizing) | IMP + H2O <=> 5-formamido-1-(5-phospho-D-ribosyl)-imidazole-4-carboxamide | cytosol | - | Ecto_sp6_S_contig76_16657_1 | -
10-Formyltetrahydrofolate:5'-phosphoribosyl-5-amino-4- | an N10-formyltetrahydrofolate + 5-amino-1-(5-phospho-D-ribosyl)imidazole-4-carboxamide <=> a tetrahydrofolate + 5-formamido-1-(5-phospho-D-ribosyl)-imidazole-4-carboxamide | cytosol | - | Ecto_sp6_S_contig76_16657_1 | -
1-(5-Phosphoribosyl)-5-amino-4-carboxyimidazole:L-aspartate ligase | ATP + 5-amino-1-(5-phospho-D-ribosyl)imidazole-4-carboxylate + L-aspartate => H+ + ADP + phosphate + 5'-phosphoribosyl-4-(N-succinocarboxamide)-5-aminoimidazole | cytosol | - | (Ecto_sp6_S_contig102_866_1) or (Ecto_sp6_S_contig25_7755_1) | -
1-(5'-Phosphoribosyl)-5-amino-4-(N-succinocarboxamide)-imidazole | 5'-phosphoribosyl-4-(N-succinocarboxamide)-5-aminoimidazole => fumarate + 5-amino-1-(5-phospho-D-ribosyl)imidazole-4-carboxamide | cytosol | - | (Ecto_sp6_S_contig100_740_1) or (Ecto_sp6_S_contig129_2601_1) or (Ecto_sp6_S_contig100_738_1) | -